Galactose metabolism in Thiomicrospira crunogena (strain XCL-2)
Subsystem of Path2Models BMID000000140611, a genome-scale metabolic model of Thiomicrospira crunogena (strain XCL-2). It holds 11 reactions and 8 genes.
The model assigns no subsystems; reactions are grouped by the KEGG pathway of their KEGG reaction, so a group may be only a fragment of its pathway. Arrows are two-way because the pipeline did not curate directions.

1. alpha-D-Glucose 1-phosphate 1,6-phosphomutase, EC 5.4.2.10, 5.4.2.2, 5.4.2.5, 5.4.2.6, 5.4.2.8
   alpha-D-glucose 6-phosphate(2-) <=> alpha-D-glucose 1-phosphate(2-)  (intracellular)
   Genes: Tcr_1677 or Tcr_2017 or MetaCyc_GHE8_2073_MONOMER

2. UTP:alpha-D-glucose-1-phosphate uridylyltransferase, EC 2.7.7.9
   H(+) + diphosphate(3-) + UDP-D-glucose(2-) <=> H(+) + UTP (3-) + alpha-D-glucose 1-phosphate(2-)  (intracellular)
   Genes: Tcr_0607 or MetaCyc_GHE8_617_MONOMER

3. UDP-glucose:alpha-D-galactose-1-phosphate uridylyltransferase, EC 2.7.7.12
   alpha-D-galactose 1-phosphate(2-) + UDP-D-glucose(2-) <=> alpha-D-glucose 1-phosphate(2-) + UDP-alpha-D-galactose  (intracellular)

4. UDP-glucose 4-epimerase, EC 5.1.3.2
   UDP-D-glucose(2-) <=> UDP-alpha-D-galactose  (intracellular)
   Genes: MetaCyc_GHE8_1551_MONOMER

5. UDP-D-galactopyranose furanomutase, EC 5.4.99.9
   UDP-alpha-D-galactose <=> UDP-alpha-D-galactofuranose  (intracellular)

6. UTP:D-Tagatose 6-phosphate 1-phosphotransferase, EC 2.7.1.11
   2 H(+) + D-tagatose 1,6-bisphosphate + UDP <=> UTP (3-) + D-tagatofuranose 6-phosphate(2-)  (intracellular)
   Genes: Tcr_1583

7. ATP:D-tagatose-6-phosphate 1-phosphotransferase, EC 2.7.1.11, 2.7.1.144, 2.7.1.145, 2.7.1.56
   H(+) + D-tagatose 1,6-bisphosphate + ADP <=> ATP + D-tagatofuranose 6-phosphate(2-)  (intracellular)
   Genes: Tcr_1583

8. CTP:D-Tagatose 6-phosphate 1-phosphotransferase, EC 2.7.1.11
   2 H(+) + D-tagatose 1,6-bisphosphate + CDP <=> CTP(3-) + D-tagatofuranose 6-phosphate(2-)  (intracellular)
   Genes: Tcr_1583

9. ITP:D-Tagatose 6-phosphate 1-phosphotransferase, EC 2.7.1.11
   2 H(+) + D-tagatose 1,6-bisphosphate + IDP <=> ITP(3-) + D-tagatofuranose 6-phosphate(2-)  (intracellular)
   Genes: Tcr_1583

10. ATP:alpha-D-glucose 6-phosphotransferase, EC 2.7.1.1, 2.7.1.2
   H(+) + alpha-D-glucose 6-phosphate(2-) + ADP <=> ATP + alpha-D-glucose  (intracellular)
   Genes: Tcr_0507

11. alpha-D-Glucose 6-phosphate phosphohydrolase, EC 3.1.3.9
   H2O + alpha-D-glucose 6-phosphate(2-) <=> phosphate + alpha-D-glucose  (intracellular)
   Genes: Tcr_0507